C2R09 (sirno/niche_expansion_data): Membrane Metabolism
Organism: an organism or community that the file does not name
9 reactions and 2 genes.
The model file names no subsystems; reactions are grouped by the subsystem or pathway that their identifiers have in BiGG, VMH, KEGG or MetaCyc, so a group may be only a fragment of its pathway.

1. FASm220
   3 H+ + (S)-Methylmalonyl-CoA + 2 NADPH + Arachidic acid → CO2 + CoA + H2O + 2 NADP+ + Methyl behenic acid  (cytosol)
   Genes: SEED_fig_6666666_289153_peg_2179

2. FASm240
   3 H+ + (S)-Methylmalonyl-CoA + 2 NADPH + Methyl behenic acid → CO2 + CoA + H2O + 2 NADP+ + Dimethyl lignoceric acid  (cytosol)
   Genes: SEED_fig_6666666_289153_peg_2179

3. FASm260
   3 H+ + (S)-Methylmalonyl-CoA + 2 NADPH + Dimethyl lignoceric acid → CO2 + CoA + H2O + 2 NADP+ + Tri-methyl hexacosanoate  (cytosol)
   Genes: SEED_fig_6666666_289153_peg_2179

4. FASm280
   3 H+ + (S)-Methylmalonyl-CoA + 2 NADPH + Tri-methyl hexacosanoate → CO2 + CoA + H2O + 2 NADP+ + Tetra-methyl octacosanoate  (cytosol)
   Genes: SEED_fig_6666666_289153_peg_2179

5. PDIMAS
   2 H+ + 2 Tetra-methyl octacosanoate + Phthiocerol A → 2 H2O + Phthiocerol dimycocerosate A (Mtb)  (cytosol)

6. PREPTHS
   14 H+ + 2 Malonyl-CoA + 2 (S)-Methylmalonyl-CoA + 10 NADPH + Eicosanoyl-ACP (n-C20:0) → 2 CO2 + 4 CoA + 5 H2O + 10 NADP+ + Phthiocerol precursor bound ACP  (cytosol)
   Genes: SEED_fig_6666666_289153_peg_2257

7. PREPHACPH
   H2O + Phthiocerol precursor bound ACP → Acyl carrier protein + H+ + Phthiocerol precursor  (cytosol)

8. PHTHDLS
   H+ + Phthiocerol precursor → CO2 + Phthiodolone  (cytosol)

9. PHTHS
   S-Adenosyl-L-methionine + NADPH + Phthiodolone → S-Adenosyl-L-homocysteine + NADP+ + Phthiocerol A  (cytosol)

Genes: SEED_fig_6666666_289153_peg_2179, SEED_fig_6666666_289153_peg_2257